ecYeastGEM_HiT (SysBioChalmers/workshops): Glycerophospholipid metabolism (part 2 of 10)
Organism: Saccharomyces cerevisiae S288C
1019 reactions and 41 genes.

107. CDP-diacylglycerol synthase (1-18:0, 2-18:1), ER membrane (reversible) (No1)
   diphosphate [endoplasmic reticulum membrane] + CDP-diacylglycerol (1-18:0, 2-18:1) [endoplasmic reticulum membrane] + 3.1141e-05 prot_P38221 [cytoplasm] => H+ [endoplasmic reticulum membrane] + phosphatidate (1-18:0, 2-18:1) [endoplasmic reticulum membrane] + CTP [endoplasmic reticulum membrane]
   Genes: CDS1 [YBR029C]

108. PA phosphatase (1-18:0, 2-18:1), ER membrane (No1)
   H2O [endoplasmic reticulum membrane] + phosphatidate (1-18:0, 2-18:1) [endoplasmic reticulum membrane] + 2.4002e-05 prot_P32567 [cytoplasm] => phosphate [endoplasmic reticulum membrane] + diglyceride (1-18:0, 2-18:1) [endoplasmic reticulum membrane]
   Genes: PAH1 [YMR165C]

109. DAG kinase (1-18:0, 2-18:1), ER membrane (No1)
   diglyceride (1-18:0, 2-18:1) [endoplasmic reticulum membrane] + CTP [endoplasmic reticulum membrane] + 1.3889e-05 prot_Q12382 [cytoplasm] => H+ [endoplasmic reticulum membrane] + phosphatidate (1-18:0, 2-18:1) [endoplasmic reticulum membrane] + CDP [endoplasmic reticulum membrane]
   Genes: DGK1 [YOR311C]

110. ethanolaminephosphotransferase (1-18:0, 2-18:1), ER membrane (No1)
   diglyceride (1-18:0, 2-18:1) [endoplasmic reticulum membrane] + CDP-ethanolamine [endoplasmic reticulum membrane] + 0.0046975 prot_P22140 [cytoplasm] => H+ [endoplasmic reticulum membrane] + CMP [endoplasmic reticulum membrane] + phosphatidylethanolamine (1-18:0, 2-18:1) [endoplasmic reticulum membrane]
   Genes: EPT1 [YHR123W]

111. PE methyltransferase (1-18:0, 2-18:1), ER membrane (arm)
   S-adenosyl-L-methionine + phosphatidylethanolamine (1-18:0, 2-18:1) => pmet_r_2494  (endoplasmic reticulum membrane)
   Genes: CHO2 [YGR157W] or OPI3 [YJR073C]

112. PE methyltransferase (1-18:0, 2-18:1), ER membrane (No1)
   9.7012e-06 prot_P05374 [cytoplasm] + pmet_r_2494 [endoplasmic reticulum membrane] => H+ [endoplasmic reticulum membrane] + S-adenosyl-L-homocysteine [endoplasmic reticulum membrane] + phosphatidyl-N-methylethanolamine (1-18:0, 2-18:1) [endoplasmic reticulum membrane]
   Genes: CHO2 [YGR157W]

113. phosphatidyl-N-methylethanolamine methyltransferase (1-18:0, 2-18:1), ER membrane (No1)
   S-adenosyl-L-methionine [endoplasmic reticulum membrane] + phosphatidyl-N-methylethanolamine (1-18:0, 2-18:1) [endoplasmic reticulum membrane] + 9.7012e-06 prot_P05375 [cytoplasm] => H+ [endoplasmic reticulum membrane] + S-adenosyl-L-homocysteine [endoplasmic reticulum membrane] + phosphatidyl-N,N-dimethylethanolamine (1-18:0, 2-18:1) [endoplasmic reticulum membrane]
   Genes: OPI3 [YJR073C]

114. phosphatidyl-N,N-dimethylethanolamine methyltransferase (1-18:0, 2-18:1), ER membrane (No1)
   S-adenosyl-L-methionine [endoplasmic reticulum membrane] + phosphatidyl-N,N-dimethylethanolamine (1-18:0, 2-18:1) [endoplasmic reticulum membrane] + 9.7012e-06 prot_P05375 [cytoplasm] => H+ [endoplasmic reticulum membrane] + S-adenosyl-L-homocysteine [endoplasmic reticulum membrane] + phosphatidylcholine (1-18:0, 2-18:1) [endoplasmic reticulum membrane]
   Genes: OPI3 [YJR073C]

115. PC phospholipase B (1-18:0, 2-18:1), ER membrane (No1)
   H2O [endoplasmic reticulum membrane] + phosphatidylcholine (1-18:0, 2-18:1) [endoplasmic reticulum membrane] + 2.6168e-07 prot_Q04958 [cytoplasm] => H+ [endoplasmic reticulum membrane] + oleate [endoplasmic reticulum membrane] + 1-acylglycerophosphocholine (18:0) [endoplasmic reticulum membrane]
   Genes: NTE1 [YML059C]

116. PE methyltransferase (1-18:0, 2-18:1), ER membrane (No2)
   9.7012e-06 prot_P05375 [cytoplasm] + pmet_r_2494 [endoplasmic reticulum membrane] => H+ [endoplasmic reticulum membrane] + S-adenosyl-L-homocysteine [endoplasmic reticulum membrane] + phosphatidyl-N-methylethanolamine (1-18:0, 2-18:1) [endoplasmic reticulum membrane]
   Genes: OPI3 [YJR073C]

117. cholinephosphotransferase (1-18:0, 2-18:1), ER membrane (arm)
   diglyceride (1-18:0, 2-18:1) + CDP-choline => pmet_r_2534  (endoplasmic reticulum membrane)
   Genes: EPT1 [YHR123W] or CPT1 [YNL130C]

118. cholinephosphotransferase (1-18:0, 2-18:1), ER membrane (No1)
   0.0046975 prot_P22140 [cytoplasm] + pmet_r_2534 [endoplasmic reticulum membrane] => H+ [endoplasmic reticulum membrane] + CMP [endoplasmic reticulum membrane] + phosphatidylcholine (1-18:0, 2-18:1) [endoplasmic reticulum membrane]
   Genes: EPT1 [YHR123W]

119. cholinephosphotransferase (1-18:0, 2-18:1), ER membrane (No2)
   0.99562 prot_P17898 [cytoplasm] + pmet_r_2534 [endoplasmic reticulum membrane] => H+ [endoplasmic reticulum membrane] + CMP [endoplasmic reticulum membrane] + phosphatidylcholine (1-18:0, 2-18:1) [endoplasmic reticulum membrane]
   Genes: CPT1 [YNL130C]

120. CDP-diacylglycerol synthase (1-18:1, 2-18:1), ER membrane (No1)
   H+ [endoplasmic reticulum membrane] + phosphatidate (1-18:1, 2-18:1) [endoplasmic reticulum membrane] + CTP [endoplasmic reticulum membrane] + 3.1141e-05 prot_P38221 [cytoplasm] => diphosphate [endoplasmic reticulum membrane] + CDP-diacylglycerol (1-18:1, 2-18:1) [endoplasmic reticulum membrane]
   Genes: CDS1 [YBR029C]

121. PS synthase (1-18:1, 2-18:1), ER membrane (No1)
   CDP-diacylglycerol (1-18:1, 2-18:1) [endoplasmic reticulum membrane] + L-serine [endoplasmic reticulum membrane] + 8.547e-07 prot_P08456 [cytoplasm] => H+ [endoplasmic reticulum membrane] + CMP [endoplasmic reticulum membrane] + phosphatidyl-L-serine (1-18:1, 2-18:1) [endoplasmic reticulum membrane]
   Genes: CHO1 [YER026C]

122. PI synthase (1-18:1, 2-18:1), ER membrane (No1)
   CDP-diacylglycerol (1-18:1, 2-18:1) [endoplasmic reticulum membrane] + myo-inositol [endoplasmic reticulum membrane] + 0.00061275 prot_P06197 [cytoplasm] => H+ [endoplasmic reticulum membrane] + CMP [endoplasmic reticulum membrane] + 1-phosphatidyl-1D-myo-inositol (1-18:1, 2-18:1) [endoplasmic reticulum membrane]
   Genes: PIS1 [YPR113W]

123. CDP-diacylglycerol synthase (1-18:1, 2-18:1), ER membrane (reversible) (No1)
   diphosphate [endoplasmic reticulum membrane] + CDP-diacylglycerol (1-18:1, 2-18:1) [endoplasmic reticulum membrane] + 3.1141e-05 prot_P38221 [cytoplasm] => H+ [endoplasmic reticulum membrane] + phosphatidate (1-18:1, 2-18:1) [endoplasmic reticulum membrane] + CTP [endoplasmic reticulum membrane]
   Genes: CDS1 [YBR029C]

124. PA phosphatase (1-18:1, 2-18:1), ER membrane (No1)
   H2O [endoplasmic reticulum membrane] + phosphatidate (1-18:1, 2-18:1) [endoplasmic reticulum membrane] + 2.4002e-05 prot_P32567 [cytoplasm] => phosphate [endoplasmic reticulum membrane] + diglyceride (1-18:1, 2-18:1) [endoplasmic reticulum membrane]
   Genes: PAH1 [YMR165C]

125. DAG kinase (1-18:1, 2-18:1), ER membrane (No1)
   diglyceride (1-18:1, 2-18:1) [endoplasmic reticulum membrane] + CTP [endoplasmic reticulum membrane] + 1.3889e-05 prot_Q12382 [cytoplasm] => H+ [endoplasmic reticulum membrane] + phosphatidate (1-18:1, 2-18:1) [endoplasmic reticulum membrane] + CDP [endoplasmic reticulum membrane]
   Genes: DGK1 [YOR311C]

126. ethanolaminephosphotransferase (1-18:1, 2-18:1), ER membrane (No1)
   diglyceride (1-18:1, 2-18:1) [endoplasmic reticulum membrane] + CDP-ethanolamine [endoplasmic reticulum membrane] + 0.0046975 prot_P22140 [cytoplasm] => H+ [endoplasmic reticulum membrane] + CMP [endoplasmic reticulum membrane] + phosphatidylethanolamine (1-18:1, 2-18:1) [endoplasmic reticulum membrane]
   Genes: EPT1 [YHR123W]

127. PE methyltransferase (1-18:1, 2-18:1), ER membrane (arm)
   S-adenosyl-L-methionine + phosphatidylethanolamine (1-18:1, 2-18:1) => pmet_r_2495  (endoplasmic reticulum membrane)
   Genes: CHO2 [YGR157W] or OPI3 [YJR073C]

128. PE methyltransferase (1-18:1, 2-18:1), ER membrane (No1)
   9.7012e-06 prot_P05374 [cytoplasm] + pmet_r_2495 [endoplasmic reticulum membrane] => H+ [endoplasmic reticulum membrane] + S-adenosyl-L-homocysteine [endoplasmic reticulum membrane] + phosphatidyl-N-methylethanolamine (1-18:1, 2-18:1) [endoplasmic reticulum membrane]
   Genes: CHO2 [YGR157W]

129. phosphatidyl-N-methylethanolamine methyltransferase (1-18:1, 2-18:1), ER membrane (No1)
   S-adenosyl-L-methionine [endoplasmic reticulum membrane] + phosphatidyl-N-methylethanolamine (1-18:1, 2-18:1) [endoplasmic reticulum membrane] + 9.7012e-06 prot_P05375 [cytoplasm] => H+ [endoplasmic reticulum membrane] + S-adenosyl-L-homocysteine [endoplasmic reticulum membrane] + phosphatidyl-N,N-dimethylethanolamine (1-18:1, 2-18:1) [endoplasmic reticulum membrane]
   Genes: OPI3 [YJR073C]

130. phosphatidyl-N,N-dimethylethanolamine methyltransferase (1-18:1, 2-18:1), ER membrane (No1)
   S-adenosyl-L-methionine [endoplasmic reticulum membrane] + phosphatidyl-N,N-dimethylethanolamine (1-18:1, 2-18:1) [endoplasmic reticulum membrane] + 9.7012e-06 prot_P05375 [cytoplasm] => H+ [endoplasmic reticulum membrane] + S-adenosyl-L-homocysteine [endoplasmic reticulum membrane] + phosphatidylcholine (1-18:1, 2-18:1) [endoplasmic reticulum membrane]
   Genes: OPI3 [YJR073C]

131. PC phospholipase B (1-18:1, 2-18:1), ER membrane (No1)
   H2O [endoplasmic reticulum membrane] + phosphatidylcholine (1-18:1, 2-18:1) [endoplasmic reticulum membrane] + 2.6168e-07 prot_Q04958 [cytoplasm] => H+ [endoplasmic reticulum membrane] + oleate [endoplasmic reticulum membrane] + 1-acylglycerophosphocholine (18:1) [endoplasmic reticulum membrane]
   Genes: NTE1 [YML059C]

132. PE methyltransferase (1-18:1, 2-18:1), ER membrane (No2)
   9.7012e-06 prot_P05375 [cytoplasm] + pmet_r_2495 [endoplasmic reticulum membrane] => H+ [endoplasmic reticulum membrane] + S-adenosyl-L-homocysteine [endoplasmic reticulum membrane] + phosphatidyl-N-methylethanolamine (1-18:1, 2-18:1) [endoplasmic reticulum membrane]
   Genes: OPI3 [YJR073C]

133. cholinephosphotransferase (1-18:1, 2-18:1), ER membrane (arm)
   diglyceride (1-18:1, 2-18:1) + CDP-choline => pmet_r_2535  (endoplasmic reticulum membrane)
   Genes: EPT1 [YHR123W] or CPT1 [YNL130C]

134. cholinephosphotransferase (1-18:1, 2-18:1), ER membrane (No1)
   0.0046975 prot_P22140 [cytoplasm] + pmet_r_2535 [endoplasmic reticulum membrane] => H+ [endoplasmic reticulum membrane] + CMP [endoplasmic reticulum membrane] + phosphatidylcholine (1-18:1, 2-18:1) [endoplasmic reticulum membrane]
   Genes: EPT1 [YHR123W]

135. cholinephosphotransferase (1-18:1, 2-18:1), ER membrane (No2)
   0.99562 prot_P17898 [cytoplasm] + pmet_r_2535 [endoplasmic reticulum membrane] => H+ [endoplasmic reticulum membrane] + CMP [endoplasmic reticulum membrane] + phosphatidylcholine (1-18:1, 2-18:1) [endoplasmic reticulum membrane]
   Genes: CPT1 [YNL130C]

136. ethanolaminephosphotransferase (1-16:0, 2-16:1), ER membrane (No1)
   diglyceride (1-16:0, 2-16:1) [endoplasmic reticulum membrane] + CDP-ethanolamine [endoplasmic reticulum membrane] + 0.0046975 prot_P22140 [cytoplasm] => H+ [endoplasmic reticulum membrane] + CMP [endoplasmic reticulum membrane] + phosphatidylethanolamine (1-16:0, 2-16:1) [endoplasmic reticulum membrane]
   Genes: EPT1 [YHR123W]

137. PE methyltransferase (1-16:0, 2-16:1), ER membrane (arm)
   phosphatidylethanolamine (1-16:0, 2-16:1) + S-adenosyl-L-methionine => pmet_r_2488  (endoplasmic reticulum membrane)
   Genes: CHO2 [YGR157W] or OPI3 [YJR073C]

138. PE methyltransferase (1-16:0, 2-16:1), ER membrane (No1)
   pmet_r_2488 [endoplasmic reticulum membrane] + 9.7012e-06 prot_P05374 [cytoplasm] => H+ [endoplasmic reticulum membrane] + S-adenosyl-L-homocysteine [endoplasmic reticulum membrane] + phosphatidyl-N-methylethanolamine (1-16:0, 2-16:1) [endoplasmic reticulum membrane]
   Genes: CHO2 [YGR157W]

139. phosphatidyl-N-methylethanolamine methyltransferase (1-16:0, 2-16:1), ER membrane (No1)
   S-adenosyl-L-methionine [endoplasmic reticulum membrane] + phosphatidyl-N-methylethanolamine (1-16:0, 2-16:1) [endoplasmic reticulum membrane] + 9.7012e-06 prot_P05375 [cytoplasm] => H+ [endoplasmic reticulum membrane] + S-adenosyl-L-homocysteine [endoplasmic reticulum membrane] + phosphatidyl-N,N-dimethylethanolamine (1-16:0, 2-16:1) [endoplasmic reticulum membrane]
   Genes: OPI3 [YJR073C]

140. phosphatidyl-N,N-dimethylethanolamine methyltransferase (1-16:0, 2-16:1), ER membrane (No1)
   S-adenosyl-L-methionine [endoplasmic reticulum membrane] + phosphatidyl-N,N-dimethylethanolamine (1-16:0, 2-16:1) [endoplasmic reticulum membrane] + 9.7012e-06 prot_P05375 [cytoplasm] => H+ [endoplasmic reticulum membrane] + S-adenosyl-L-homocysteine [endoplasmic reticulum membrane] + phosphatidylcholine (1-16:0, 2-16:1) [endoplasmic reticulum membrane]
   Genes: OPI3 [YJR073C]

141. PC phospholipase B (1-16:0, 2-16:1), ER membrane (No1)
   H2O [endoplasmic reticulum membrane] + phosphatidylcholine (1-16:0, 2-16:1) [endoplasmic reticulum membrane] + 2.6168e-07 prot_Q04958 [cytoplasm] => H+ [endoplasmic reticulum membrane] + palmitoleate [endoplasmic reticulum membrane] + 1-acylglycerophosphocholine (16:0) [endoplasmic reticulum membrane]
   Genes: NTE1 [YML059C]

142. PE methyltransferase (1-16:0, 2-16:1), ER membrane (No2)
   pmet_r_2488 [endoplasmic reticulum membrane] + 9.7012e-06 prot_P05375 [cytoplasm] => H+ [endoplasmic reticulum membrane] + S-adenosyl-L-homocysteine [endoplasmic reticulum membrane] + phosphatidyl-N-methylethanolamine (1-16:0, 2-16:1) [endoplasmic reticulum membrane]
   Genes: OPI3 [YJR073C]

143. cholinephosphotransferase (1-16:0, 2-16:1), ER membrane (arm)
   diglyceride (1-16:0, 2-16:1) + CDP-choline => pmet_r_2528  (endoplasmic reticulum membrane)
   Genes: EPT1 [YHR123W] or CPT1 [YNL130C]

144. cholinephosphotransferase (1-16:0, 2-16:1), ER membrane (No1)
   0.0046975 prot_P22140 [cytoplasm] + pmet_r_2528 [endoplasmic reticulum membrane] => H+ [endoplasmic reticulum membrane] + CMP [endoplasmic reticulum membrane] + phosphatidylcholine (1-16:0, 2-16:1) [endoplasmic reticulum membrane]
   Genes: EPT1 [YHR123W]

145. cholinephosphotransferase (1-16:0, 2-16:1), ER membrane (No2)
   pmet_r_2528 [endoplasmic reticulum membrane] + 0.99562 prot_P17898 [cytoplasm] => H+ [endoplasmic reticulum membrane] + CMP [endoplasmic reticulum membrane] + phosphatidylcholine (1-16:0, 2-16:1) [endoplasmic reticulum membrane]
   Genes: CPT1 [YNL130C]

146. 1-acyl-sn-glycerol-3-phosphate acyltransferase (1-16:0, 2-18:1), ER membrane (arm)
   oleoyl-CoA + 1-acyl-sn-glycerol 3-phosphate (16:0) => pmet_r_2333  (endoplasmic reticulum membrane)
   Genes: SLC1 [YDL052C] or ALE1 [YOR175C]

147. 1-acyl-sn-glycerol-3-phosphate acyltransferase (1-16:0, 2-18:1), ER membrane (No1)
   pmet_r_2333 [endoplasmic reticulum membrane] + 0.0037037 prot_P33333 [cytoplasm] => CoA [endoplasmic reticulum membrane] + phosphatidate (1-16:0, 2-18:1) [endoplasmic reticulum membrane]
   Genes: SLC1 [YDL052C]

148. 1-acyl-sn-glycerol-3-phosphate acyltransferase (1-16:0, 2-18:1), ER membrane (No2)
   8.2305e-06 prot_Q08548 [cytoplasm] + pmet_r_2333 [endoplasmic reticulum membrane] => CoA [endoplasmic reticulum membrane] + phosphatidate (1-16:0, 2-18:1) [endoplasmic reticulum membrane]
   Genes: ALE1 [YOR175C]

149. glycerol-3-phosphate acyltransferase (16:0), ER membrane (No2)
   pmet_r_2308 [endoplasmic reticulum membrane] + 0.0030259 prot_P36148 [cytoplasm] => CoA [endoplasmic reticulum membrane] + 1-acyl-sn-glycerol 3-phosphate (16:0) [endoplasmic reticulum membrane]
   Genes: GPT2 [YKR067W]

150. glycerol-3-phosphate acyltransferase (16:1), ER membrane (arm)
   palmitoleoyl-CoA(4-) + glycerol 3-phosphate => pmet_r_2309  (endoplasmic reticulum membrane)
   Genes: SCT1 [YBL011W] or GPT2 [YKR067W]

151. glycerol-3-phosphate acyltransferase (16:1), ER membrane (No1)
   0.0030259 prot_P32784 [cytoplasm] + pmet_r_2309 [endoplasmic reticulum membrane] => CoA [endoplasmic reticulum membrane] + 1-acyl-sn-glycerol 3-phosphate (16:1) [endoplasmic reticulum membrane]
   Genes: SCT1 [YBL011W]

152. 1-acyl-sn-glycerol-3-phosphate acyltransferase (1-16:1, 2-16:1), ER membrane (No1)
   palmitoleoyl-CoA(4-) [endoplasmic reticulum membrane] + 1-acyl-sn-glycerol 3-phosphate (16:1) [endoplasmic reticulum membrane] + 8.2305e-06 prot_Q08548 [cytoplasm] => CoA [endoplasmic reticulum membrane] + phosphatidate (1-16:1, 2-16:1) [endoplasmic reticulum membrane]
   Genes: ALE1 [YOR175C]

153. 1-acyl-sn-glycerol-3-phosphate acyltransferase (1-16:1, 2-18:1), ER membrane (arm)
   oleoyl-CoA + 1-acyl-sn-glycerol 3-phosphate (16:1) => pmet_r_2335  (endoplasmic reticulum membrane)
   Genes: SLC1 [YDL052C] or ALE1 [YOR175C]

154. 1-acyl-sn-glycerol-3-phosphate acyltransferase (1-16:1, 2-18:1), ER membrane (No1)
   0.0037037 prot_P33333 [cytoplasm] + pmet_r_2335 [endoplasmic reticulum membrane] => CoA [endoplasmic reticulum membrane] + phosphatidate (1-16:1, 2-18:1) [endoplasmic reticulum membrane]
   Genes: SLC1 [YDL052C]

155. 1-acyl-sn-glycerol-3-phosphate acyltransferase (1-16:1, 2-18:1), ER membrane (No2)
   8.2305e-06 prot_Q08548 [cytoplasm] + pmet_r_2335 [endoplasmic reticulum membrane] => CoA [endoplasmic reticulum membrane] + phosphatidate (1-16:1, 2-18:1) [endoplasmic reticulum membrane]
   Genes: ALE1 [YOR175C]

156. glycerol-3-phosphate acyltransferase (16:1), ER membrane (No2)
   0.0030259 prot_P36148 [cytoplasm] + pmet_r_2309 [endoplasmic reticulum membrane] => CoA [endoplasmic reticulum membrane] + 1-acyl-sn-glycerol 3-phosphate (16:1) [endoplasmic reticulum membrane]
   Genes: GPT2 [YKR067W]

157. glycerol-3-phosphate acyltransferase (18:0), ER membrane (No1)
   stearoyl-CoA [endoplasmic reticulum membrane] + glycerol 3-phosphate [endoplasmic reticulum membrane] + 0.0030259 prot_P36148 [cytoplasm] => CoA [endoplasmic reticulum membrane] + 1-acyl-sn-glycerol 3-phosphate (18:0) [endoplasmic reticulum membrane]
   Genes: GPT2 [YKR067W]

158. 1-acyl-sn-glycerol-3-phosphate acyltransferase (1-18:0, 2-16:1), ER membrane (No1)
   palmitoleoyl-CoA(4-) [endoplasmic reticulum membrane] + 1-acyl-sn-glycerol 3-phosphate (18:0) [endoplasmic reticulum membrane] + 8.2305e-06 prot_Q08548 [cytoplasm] => CoA [endoplasmic reticulum membrane] + phosphatidate (1-18:0, 2-16:1) [endoplasmic reticulum membrane]
   Genes: ALE1 [YOR175C]

159. 1-acyl-sn-glycerol-3-phosphate acyltransferase (1-18:0, 2-18:1), ER membrane (arm)
   oleoyl-CoA + 1-acyl-sn-glycerol 3-phosphate (18:0) => pmet_r_2337  (endoplasmic reticulum membrane)
   Genes: SLC1 [YDL052C] or ALE1 [YOR175C]

160. 1-acyl-sn-glycerol-3-phosphate acyltransferase (1-18:0, 2-18:1), ER membrane (No1)
   0.0037037 prot_P33333 [cytoplasm] + pmet_r_2337 [endoplasmic reticulum membrane] => CoA [endoplasmic reticulum membrane] + phosphatidate (1-18:0, 2-18:1) [endoplasmic reticulum membrane]
   Genes: SLC1 [YDL052C]

161. 1-acyl-sn-glycerol-3-phosphate acyltransferase (1-18:0, 2-18:1), ER membrane (No2)
   8.2305e-06 prot_Q08548 [cytoplasm] + pmet_r_2337 [endoplasmic reticulum membrane] => CoA [endoplasmic reticulum membrane] + phosphatidate (1-18:0, 2-18:1) [endoplasmic reticulum membrane]
   Genes: ALE1 [YOR175C]

162. glycerol-3-phosphate acyltransferase (18:1), ER membrane (No1)
   oleoyl-CoA [endoplasmic reticulum membrane] + glycerol 3-phosphate [endoplasmic reticulum membrane] + 0.0030259 prot_P36148 [cytoplasm] => CoA [endoplasmic reticulum membrane] + 1-acyl-sn-glycerol 3-phosphate (18:1) [endoplasmic reticulum membrane]
   Genes: GPT2 [YKR067W]

163. 1-acyl-sn-glycerol-3-phosphate acyltransferase (1-18:1, 2-16:1), ER membrane (No1)
   palmitoleoyl-CoA(4-) [endoplasmic reticulum membrane] + 1-acyl-sn-glycerol 3-phosphate (18:1) [endoplasmic reticulum membrane] + 8.2305e-06 prot_Q08548 [cytoplasm] => CoA [endoplasmic reticulum membrane] + phosphatidate (1-18:1, 2-16:1) [endoplasmic reticulum membrane]
   Genes: ALE1 [YOR175C]

164. 1-acyl-sn-glycerol-3-phosphate acyltransferase (1-18:1, 2-18:1), ER membrane (arm)
   oleoyl-CoA + 1-acyl-sn-glycerol 3-phosphate (18:1) => pmet_r_2339  (endoplasmic reticulum membrane)
   Genes: SLC1 [YDL052C] or ALE1 [YOR175C]

165. 1-acyl-sn-glycerol-3-phosphate acyltransferase (1-18:1, 2-18:1), ER membrane (No1)
   0.0037037 prot_P33333 [cytoplasm] + pmet_r_2339 [endoplasmic reticulum membrane] => CoA [endoplasmic reticulum membrane] + phosphatidate (1-18:1, 2-18:1) [endoplasmic reticulum membrane]
   Genes: SLC1 [YDL052C]

166. 1-acyl-sn-glycerol-3-phosphate acyltransferase (1-18:1, 2-18:1), ER membrane (No2)
   8.2305e-06 prot_Q08548 [cytoplasm] + pmet_r_2339 [endoplasmic reticulum membrane] => CoA [endoplasmic reticulum membrane] + phosphatidate (1-18:1, 2-18:1) [endoplasmic reticulum membrane]
   Genes: ALE1 [YOR175C]

167. dihydroxyacetone phosphate acyltransferase (16:0), ER membrane (arm)
   palmitoyl-CoA + dihydroxyacetone phosphate => pmet_r_2312  (endoplasmic reticulum membrane)
   Genes: SCT1 [YBL011W] or GPT2 [YKR067W]

168. dihydroxyacetone phosphate acyltransferase (16:0), ER membrane (No1)
   0.0030259 prot_P32784 [cytoplasm] + pmet_r_2312 [endoplasmic reticulum membrane] => CoA [endoplasmic reticulum membrane] + acylglycerone phosphate (16:0) [endoplasmic reticulum membrane]
   Genes: SCT1 [YBL011W]

169. acyl dhap reductase (16:0), ER membrane (No1)
   H+ [endoplasmic reticulum membrane] + NADPH [endoplasmic reticulum membrane] + acylglycerone phosphate (16:0) [endoplasmic reticulum membrane] + 0.12851 prot_P40471 [cytoplasm] => NADP(+) [endoplasmic reticulum membrane] + 1-acyl-sn-glycerol 3-phosphate (16:0) [endoplasmic reticulum membrane]
   Genes: AYR1 [YIL124W]

170. dihydroxyacetone phosphate acyltransferase (16:0), ER membrane (No2)
   0.0030259 prot_P36148 [cytoplasm] + pmet_r_2312 [endoplasmic reticulum membrane] => CoA [endoplasmic reticulum membrane] + acylglycerone phosphate (16:0) [endoplasmic reticulum membrane]
   Genes: GPT2 [YKR067W]

171. dihydroxyacetone phosphate acyltransferase (16:1), ER membrane (arm)
   palmitoleoyl-CoA(4-) + dihydroxyacetone phosphate => pmet_r_2313  (endoplasmic reticulum membrane)
   Genes: SCT1 [YBL011W] or GPT2 [YKR067W]

172. dihydroxyacetone phosphate acyltransferase (16:1), ER membrane (No1)
   0.0030259 prot_P32784 [cytoplasm] + pmet_r_2313 [endoplasmic reticulum membrane] => CoA [endoplasmic reticulum membrane] + acylglycerone phosphate (16:1) [endoplasmic reticulum membrane]
   Genes: SCT1 [YBL011W]

173. acyl dhap reductase (16:1), ER membrane (No1)
   H+ [endoplasmic reticulum membrane] + NADPH [endoplasmic reticulum membrane] + acylglycerone phosphate (16:1) [endoplasmic reticulum membrane] + 0.12851 prot_P40471 [cytoplasm] => NADP(+) [endoplasmic reticulum membrane] + 1-acyl-sn-glycerol 3-phosphate (16:1) [endoplasmic reticulum membrane]
   Genes: AYR1 [YIL124W]

174. dihydroxyacetone phosphate acyltransferase (16:1), ER membrane (No2)
   0.0030259 prot_P36148 [cytoplasm] + pmet_r_2313 [endoplasmic reticulum membrane] => CoA [endoplasmic reticulum membrane] + acylglycerone phosphate (16:1) [endoplasmic reticulum membrane]
   Genes: GPT2 [YKR067W]

175. dihydroxyacetone phosphate acyltransferase (18:0), ER membrane (No1)
   stearoyl-CoA [endoplasmic reticulum membrane] + dihydroxyacetone phosphate [endoplasmic reticulum membrane] + 0.0030259 prot_P36148 [cytoplasm] => CoA [endoplasmic reticulum membrane] + acylglycerone phosphate (18:0) [endoplasmic reticulum membrane]
   Genes: GPT2 [YKR067W]

176. acyl dhap reductase (18:0), ER membrane (No1)
   H+ [endoplasmic reticulum membrane] + NADPH [endoplasmic reticulum membrane] + acylglycerone phosphate (18:0) [endoplasmic reticulum membrane] + 0.12851 prot_P40471 [cytoplasm] => NADP(+) [endoplasmic reticulum membrane] + 1-acyl-sn-glycerol 3-phosphate (18:0) [endoplasmic reticulum membrane]
   Genes: AYR1 [YIL124W]

177. dihydroxyacetone phosphate acyltransferase (18:1), ER membrane (No1)
   oleoyl-CoA [endoplasmic reticulum membrane] + dihydroxyacetone phosphate [endoplasmic reticulum membrane] + 0.0030259 prot_P36148 [cytoplasm] => CoA [endoplasmic reticulum membrane] + acylglycerone phosphate (18:1) [endoplasmic reticulum membrane]
   Genes: GPT2 [YKR067W]

178. acyl dhap reductase (18:1), ER membrane (No1)
   H+ [endoplasmic reticulum membrane] + NADPH [endoplasmic reticulum membrane] + acylglycerone phosphate (18:1) [endoplasmic reticulum membrane] + 0.12851 prot_P40471 [cytoplasm] => NADP(+) [endoplasmic reticulum membrane] + 1-acyl-sn-glycerol 3-phosphate (18:1) [endoplasmic reticulum membrane]
   Genes: AYR1 [YIL124W]

179. glycerol-3-phosphate acyltransferase (16:0), lipid particle (No1)
   glycerol 3-phosphate [lipid particle] + palmitoyl-CoA [lipid particle] + 0.0030259 prot_P36148 [cytoplasm] => CoA [lipid particle] + 1-acyl-sn-glycerol 3-phosphate (16:0) [lipid particle]
   Genes: GPT2 [YKR067W]

180. 1-acyl-sn-glycerol-3-phosphate acyltransferase (1-16:0, 2-18:1), lipid particle (arm)
   oleoyl-CoA + 1-acyl-sn-glycerol 3-phosphate (16:0) => pmet_r_2340  (lipid particle)
   Genes: SLC1 [YDL052C] or TGL4 [YKR089C] or TGL5 [YOR081C]

181. 1-acyl-sn-glycerol-3-phosphate acyltransferase (1-16:0, 2-18:1), lipid particle (No1)
   0.0037037 prot_P33333 [cytoplasm] + pmet_r_2340 [lipid particle] => CoA [lipid particle] + phosphatidate (1-16:0, 2-18:1) [lipid particle]
   Genes: SLC1 [YDL052C]

182. 1-acyl-sn-glycerol-3-phosphate acyltransferase (1-16:0, 2-18:1), lipid particle (No2)
   pmet_r_2340 [lipid particle] + 2.2584e-05 prot_P36165 [cytoplasm] => CoA [lipid particle] + phosphatidate (1-16:0, 2-18:1) [lipid particle]
   Genes: TGL4 [YKR089C]

183. 1-acyl-sn-glycerol-3-phosphate acyltransferase (1-16:0, 2-18:1), lipid particle (No3)
   pmet_r_2340 [lipid particle] + 2.2584e-05 prot_Q12043 [cytoplasm] => CoA [lipid particle] + phosphatidate (1-16:0, 2-18:1) [lipid particle]
   Genes: TGL5 [YOR081C]

184. glycerol-3-phosphate acyltransferase (16:1), lipid particle (No1)
   glycerol 3-phosphate [lipid particle] + palmitoleoyl-CoA(4-) [lipid particle] + 0.0030259 prot_P36148 [cytoplasm] => CoA [lipid particle] + 1-acyl-sn-glycerol 3-phosphate (16:1) [lipid particle]
   Genes: GPT2 [YKR067W]

185. 1-acyl-sn-glycerol-3-phosphate acyltransferase (1-16:1, 2-18:1), lipid particle (arm)
   oleoyl-CoA + 1-acyl-sn-glycerol 3-phosphate (16:1) => pmet_r_2341  (lipid particle)
   Genes: SLC1 [YDL052C] or TGL4 [YKR089C] or TGL5 [YOR081C]

186. 1-acyl-sn-glycerol-3-phosphate acyltransferase (1-16:1, 2-18:1), lipid particle (No1)
   0.0037037 prot_P33333 [cytoplasm] + pmet_r_2341 [lipid particle] => CoA [lipid particle] + phosphatidate (1-16:1, 2-18:1) [lipid particle]
   Genes: SLC1 [YDL052C]

187. 1-acyl-sn-glycerol-3-phosphate acyltransferase (1-16:1, 2-18:1), lipid particle (No2)
   2.2584e-05 prot_P36165 [cytoplasm] + pmet_r_2341 [lipid particle] => CoA [lipid particle] + phosphatidate (1-16:1, 2-18:1) [lipid particle]
   Genes: TGL4 [YKR089C]

188. 1-acyl-sn-glycerol-3-phosphate acyltransferase (1-16:1, 2-18:1), lipid particle (No3)
   2.2584e-05 prot_Q12043 [cytoplasm] + pmet_r_2341 [lipid particle] => CoA [lipid particle] + phosphatidate (1-16:1, 2-18:1) [lipid particle]
   Genes: TGL5 [YOR081C]

189. glycerol-3-phosphate acyltransferase (18:0), lipid particle (No1)
   glycerol 3-phosphate [lipid particle] + stearoyl-CoA [lipid particle] + 0.0030259 prot_P36148 [cytoplasm] => CoA [lipid particle] + 1-acyl-sn-glycerol 3-phosphate (18:0) [lipid particle]
   Genes: GPT2 [YKR067W]

190. 1-acyl-sn-glycerol-3-phosphate acyltransferase (1-18:0, 2-18:1), lipid particle (arm)
   oleoyl-CoA + 1-acyl-sn-glycerol 3-phosphate (18:0) => pmet_r_2342  (lipid particle)
   Genes: SLC1 [YDL052C] or TGL4 [YKR089C] or TGL5 [YOR081C]

191. 1-acyl-sn-glycerol-3-phosphate acyltransferase (1-18:0, 2-18:1), lipid particle (No1)
   0.0037037 prot_P33333 [cytoplasm] + pmet_r_2342 [lipid particle] => CoA [lipid particle] + phosphatidate (1-18:0, 2-18:1) [lipid particle]
   Genes: SLC1 [YDL052C]

192. 1-acyl-sn-glycerol-3-phosphate acyltransferase (1-18:0, 2-18:1), lipid particle (No2)
   2.2584e-05 prot_P36165 [cytoplasm] + pmet_r_2342 [lipid particle] => CoA [lipid particle] + phosphatidate (1-18:0, 2-18:1) [lipid particle]
   Genes: TGL4 [YKR089C]

193. 1-acyl-sn-glycerol-3-phosphate acyltransferase (1-18:0, 2-18:1), lipid particle (No3)
   2.2584e-05 prot_Q12043 [cytoplasm] + pmet_r_2342 [lipid particle] => CoA [lipid particle] + phosphatidate (1-18:0, 2-18:1) [lipid particle]
   Genes: TGL5 [YOR081C]

194. glycerol-3-phosphate acyltransferase (18:1), lipid particle (No1)
   glycerol 3-phosphate [lipid particle] + oleoyl-CoA [lipid particle] + 0.0030259 prot_P36148 [cytoplasm] => CoA [lipid particle] + 1-acyl-sn-glycerol 3-phosphate (18:1) [lipid particle]
   Genes: GPT2 [YKR067W]

195. 1-acyl-sn-glycerol-3-phosphate acyltransferase (1-18:1, 2-18:1), lipid particle (arm)
   oleoyl-CoA + 1-acyl-sn-glycerol 3-phosphate (18:1) => pmet_r_2343  (lipid particle)
   Genes: SLC1 [YDL052C] or TGL4 [YKR089C] or TGL5 [YOR081C]

196. 1-acyl-sn-glycerol-3-phosphate acyltransferase (1-18:1, 2-18:1), lipid particle (No1)
   0.0037037 prot_P33333 [cytoplasm] + pmet_r_2343 [lipid particle] => CoA [lipid particle] + phosphatidate (1-18:1, 2-18:1) [lipid particle]
   Genes: SLC1 [YDL052C]

197. 1-acyl-sn-glycerol-3-phosphate acyltransferase (1-18:1, 2-18:1), lipid particle (No2)
   2.2584e-05 prot_P36165 [cytoplasm] + pmet_r_2343 [lipid particle] => CoA [lipid particle] + phosphatidate (1-18:1, 2-18:1) [lipid particle]
   Genes: TGL4 [YKR089C]

198. 1-acyl-sn-glycerol-3-phosphate acyltransferase (1-18:1, 2-18:1), lipid particle (No3)
   2.2584e-05 prot_Q12043 [cytoplasm] + pmet_r_2343 [lipid particle] => CoA [lipid particle] + phosphatidate (1-18:1, 2-18:1) [lipid particle]
   Genes: TGL5 [YOR081C]

199. dihydroxyacetone phosphate acyltransferase (16:0), lipid particle (No1)
   dihydroxyacetone phosphate [lipid particle] + palmitoyl-CoA [lipid particle] + 0.0030259 prot_P36148 [cytoplasm] => CoA [lipid particle] + acylglycerone phosphate (16:0) [lipid particle]
   Genes: GPT2 [YKR067W]

200. acyl dhap reductase (16:0), lipid particle (No1)
   H+ [lipid particle] + acylglycerone phosphate (16:0) [lipid particle] + NADPH [lipid particle] + 0.12851 prot_P40471 [cytoplasm] => 1-acyl-sn-glycerol 3-phosphate (16:0) [lipid particle] + NADP(+) [lipid particle]
   Genes: AYR1 [YIL124W]

201. dihydroxyacetone phosphate acyltransferase (16:1), lipid particle (No1)
   dihydroxyacetone phosphate [lipid particle] + palmitoleoyl-CoA(4-) [lipid particle] + 0.0030259 prot_P36148 [cytoplasm] => CoA [lipid particle] + acylglycerone phosphate (16:1) [lipid particle]
   Genes: GPT2 [YKR067W]

202. acyl dhap reductase (16:1), lipid particle (No1)
   H+ [lipid particle] + acylglycerone phosphate (16:1) [lipid particle] + NADPH [lipid particle] + 0.12851 prot_P40471 [cytoplasm] => 1-acyl-sn-glycerol 3-phosphate (16:1) [lipid particle] + NADP(+) [lipid particle]
   Genes: AYR1 [YIL124W]

203. dihydroxyacetone phosphate acyltransferase (18:0), lipid particle (No1)
   dihydroxyacetone phosphate [lipid particle] + stearoyl-CoA [lipid particle] + 0.0030259 prot_P36148 [cytoplasm] => CoA [lipid particle] + acylglycerone phosphate (18:0) [lipid particle]
   Genes: GPT2 [YKR067W]

204. acyl dhap reductase (18:0), lipid particle (No1)
   H+ [lipid particle] + acylglycerone phosphate (18:0) [lipid particle] + NADPH [lipid particle] + 0.12851 prot_P40471 [cytoplasm] => 1-acyl-sn-glycerol 3-phosphate (18:0) [lipid particle] + NADP(+) [lipid particle]
   Genes: AYR1 [YIL124W]

205. dihydroxyacetone phosphate acyltransferase (18:1), lipid particle (No1)
   dihydroxyacetone phosphate [lipid particle] + oleoyl-CoA [lipid particle] + 0.0030259 prot_P36148 [cytoplasm] => CoA [lipid particle] + acylglycerone phosphate (18:1) [lipid particle]
   Genes: GPT2 [YKR067W]

206. acyl dhap reductase (18:1), lipid particle (No1)
   H+ [lipid particle] + acylglycerone phosphate (18:1) [lipid particle] + NADPH [lipid particle] + 0.12851 prot_P40471 [cytoplasm] => 1-acyl-sn-glycerol 3-phosphate (18:1) [lipid particle] + NADP(+) [lipid particle]
   Genes: AYR1 [YIL124W]

207. PS decarboxylase (1-16:0, 2-16:1), mitochondrial membrane (No1)
   H+ [mitochondrial membrane] + phosphatidyl-L-serine (1-16:0, 2-16:1) [mitochondrial membrane] + 0.0052083 prot_P39006 [cytoplasm] => CO2 [mitochondrial membrane] + phosphatidylethanolamine (1-16:0, 2-16:1) [mitochondrial membrane]
   Genes: PSD1 [YNL169C]

208. PS decarboxylase (1-16:1, 2-16:1), mitochondrial membrane (No1)
   H+ [mitochondrial membrane] + phosphatidyl-L-serine (1-16:1, 2-16:1) [mitochondrial membrane] + 0.0052083 prot_P39006 [cytoplasm] => CO2 [mitochondrial membrane] + phosphatidylethanolamine (1-16:1, 2-16:1) [mitochondrial membrane]
   Genes: PSD1 [YNL169C]

209. PS decarboxylase (1-18:0, 2-16:1), mitochondrial membrane (No1)
   H+ [mitochondrial membrane] + phosphatidyl-L-serine (1-18:0, 2-16:1) [mitochondrial membrane] + 0.0052083 prot_P39006 [cytoplasm] => CO2 [mitochondrial membrane] + phosphatidylethanolamine (1-18:0, 2-16:1) [mitochondrial membrane]
   Genes: PSD1 [YNL169C]

210. PS decarboxylase (1-18:1, 2-16:1), mitochondrial membrane (No1)
   H+ [mitochondrial membrane] + phosphatidyl-L-serine (1-18:1, 2-16:1) [mitochondrial membrane] + 0.0052083 prot_P39006 [cytoplasm] => CO2 [mitochondrial membrane] + phosphatidylethanolamine (1-18:1, 2-16:1) [mitochondrial membrane]
   Genes: PSD1 [YNL169C]

211. PS decarboxylase (1-16:0, 2-18:1), mitochondrial membrane (No1)
   H+ [mitochondrial membrane] + phosphatidyl-L-serine (1-16:0, 2-18:1) [mitochondrial membrane] + 0.0052083 prot_P39006 [cytoplasm] => CO2 [mitochondrial membrane] + phosphatidylethanolamine (1-16:0, 2-18:1) [mitochondrial membrane]
   Genes: PSD1 [YNL169C]

212. PS decarboxylase (1-16:1, 2-18:1), mitochondrial membrane (No1)
   H+ [mitochondrial membrane] + phosphatidyl-L-serine (1-16:1, 2-18:1) [mitochondrial membrane] + 0.0052083 prot_P39006 [cytoplasm] => CO2 [mitochondrial membrane] + phosphatidylethanolamine (1-16:1, 2-18:1) [mitochondrial membrane]
   Genes: PSD1 [YNL169C]

213. PS decarboxylase (1-18:0, 2-18:1), mitochondrial membrane (No1)
   H+ [mitochondrial membrane] + phosphatidyl-L-serine (1-18:0, 2-18:1) [mitochondrial membrane] + 0.0052083 prot_P39006 [cytoplasm] => CO2 [mitochondrial membrane] + phosphatidylethanolamine (1-18:0, 2-18:1) [mitochondrial membrane]
   Genes: PSD1 [YNL169C]

214. PS decarboxylase (1-18:1, 2-18:1), mitochondrial membrane (No1)
   H+ [mitochondrial membrane] + phosphatidyl-L-serine (1-18:1, 2-18:1) [mitochondrial membrane] + 0.0052083 prot_P39006 [cytoplasm] => CO2 [mitochondrial membrane] + phosphatidylethanolamine (1-18:1, 2-18:1) [mitochondrial membrane]
   Genes: PSD1 [YNL169C]

215. PS decarboxylase (1-16:0, 2-16:1), Golgi membrane (No1)
   phosphatidyl-L-serine (1-16:0, 2-16:1) [Golgi membrane] + H+ [Golgi membrane] + 0.0052083 prot_P53037 [cytoplasm] => CO2 [Golgi membrane] + phosphatidylethanolamine (1-16:0, 2-16:1) [Golgi membrane]
   Genes: PSD2 [YGR170W]

216. PS decarboxylase (1-16:1, 2-16:1), Golgi membrane (No1)
   H+ [Golgi membrane] + phosphatidyl-L-serine (1-16:1, 2-16:1) [Golgi membrane] + 0.0052083 prot_P53037 [cytoplasm] => CO2 [Golgi membrane] + phosphatidylethanolamine (1-16:1, 2-16:1) [Golgi membrane]
   Genes: PSD2 [YGR170W]

217. PS decarboxylase (1-18:0, 2-16:1), Golgi membrane (No1)
   H+ [Golgi membrane] + phosphatidyl-L-serine (1-18:0, 2-16:1) [Golgi membrane] + 0.0052083 prot_P53037 [cytoplasm] => CO2 [Golgi membrane] + phosphatidylethanolamine (1-18:0, 2-16:1) [Golgi membrane]
   Genes: PSD2 [YGR170W]

218. PS decarboxylase (1-18:1, 2-16:1), Golgi membrane (No1)
   H+ [Golgi membrane] + phosphatidyl-L-serine (1-18:1, 2-16:1) [Golgi membrane] + 0.0052083 prot_P53037 [cytoplasm] => CO2 [Golgi membrane] + phosphatidylethanolamine (1-18:1, 2-16:1) [Golgi membrane]
   Genes: PSD2 [YGR170W]

219. PS decarboxylase (1-16:0, 2-18:1), Golgi membrane (No1)
   H+ [Golgi membrane] + phosphatidyl-L-serine (1-16:0, 2-18:1) [Golgi membrane] + 0.0052083 prot_P53037 [cytoplasm] => CO2 [Golgi membrane] + phosphatidylethanolamine (1-16:0, 2-18:1) [Golgi membrane]
   Genes: PSD2 [YGR170W]

220. PS decarboxylase (1-16:1, 2-18:1), Golgi membrane (No1)
   H+ [Golgi membrane] + phosphatidyl-L-serine (1-16:1, 2-18:1) [Golgi membrane] + 0.0052083 prot_P53037 [cytoplasm] => CO2 [Golgi membrane] + phosphatidylethanolamine (1-16:1, 2-18:1) [Golgi membrane]
   Genes: PSD2 [YGR170W]

221. PS decarboxylase (1-18:0, 2-18:1), Golgi membrane (No1)
   H+ [Golgi membrane] + phosphatidyl-L-serine (1-18:0, 2-18:1) [Golgi membrane] + 0.0052083 prot_P53037 [cytoplasm] => CO2 [Golgi membrane] + phosphatidylethanolamine (1-18:0, 2-18:1) [Golgi membrane]
   Genes: PSD2 [YGR170W]

222. PS decarboxylase (1-18:1, 2-18:1), Golgi membrane (No1)
   H+ [Golgi membrane] + phosphatidyl-L-serine (1-18:1, 2-18:1) [Golgi membrane] + 0.0052083 prot_P53037 [cytoplasm] => CO2 [Golgi membrane] + phosphatidylethanolamine (1-18:1, 2-18:1) [Golgi membrane]
   Genes: PSD2 [YGR170W]